Results_151012_ethanol_0.25_iMM904_NADcorrected_1127_FTHFLm_YPEtoh_g_m_n_c (tlawrence3/Tasmanian-Devil): Folate Metabolism
Organism: Saccharomyces cerevisiae S288C
15 reactions and 12 genes.
The model file names no subsystems; reactions are grouped by the subsystem or pathway that their identifiers have in BiGG, VMH, KEGG or MetaCyc, so a group may be only a fragment of its pathway.

reaction | equation | compartment | EC | gene rule | PMID
Alkaline phosphatase  Dihydroneopterin | 2 Amino 4 hydroxy 6 erythro 1 2 3 trihydroxypropyl dihydropteridine triphosphate → Dihydroneopterin | cytosol | 3.1.3.1 | PHO8 | -
Dihydroneopterin aldolase | Dihydroneopterin → 2 Amino 4 hydroxy 6 hydroxymethyl 7 8 dihydropteridine + Glycolaldehyde | mitochondrion | - | FOL1 | -
Dihydropteroate synthase  mitochondrial | 2 Amino 4 hydroxy 6 hydroxymethyl 7 8 dihydropteridine + 4_Aminobenzoate → Dihydropteroate | mitochondrion | - | FOL1 | -
2 amino 4 hydroxy 6 hydroxymethyldihydropteridine diphosphokinase  mitochondrial | 2 Amino 4 hydroxy 6 hydroxymethyl 7 8 dihydropteridine → 2 Amino 4 hydroxy 6 hydroxymethyl 7 8 dihydropteridine diphosphate | mitochondrion | - | FOL1 | -
Dihydropteroate synthase  mitochondrial | 2 Amino 4 hydroxy 6 hydroxymethyl 7 8 dihydropteridine diphosphate + 4_Aminobenzoate → Dihydropteroate | mitochondrion | 2.5.1.15 | FOL1 | -
Formate-tetrahydrofolate ligase | Formate + 5 6 7 8 Tetrahydrofolate → 10_Formyltetrahydrofolate | cytosol | 6.3.4.3 | ADE3 | -
Methenyltetrahydrofolate cyclohydrolase | 5 10 Methenyltetrahydrofolate ⇌ 10_Formyltetrahydrofolate | cytosol | 1.5.1.15, 3.5.4.9 | ADE3 | -
Formate tetrahydrofolate ligase  mitochondrial irreversible | Formate + 5 6 7 8 Tetrahydrofolate ⇌ 10_Formyltetrahydrofolate | mitochondrion | 6.3.4.3 | MIS1 | -
Methenyltetrahydrifikate cyclohydrolase  mitochondrial | 5 10 Methenyltetrahydrofolate ⇌ 10_Formyltetrahydrofolate | mitochondrion | 1.5.1.15, 3.5.4.9 | MIS1 | -
Methylenetetrahydrofolate dehydrogenase (NADP) | 5 10 Methylenetetrahydrofolate ⇌ 5 10 Methenyltetrahydrofolate | cytosol | 1.5.1.5 | ADE3 | -
Methylenetetrahydrofolate dehydrogenase  NAD | 5 10 Methylenetetrahydrofolate → 5 10 Methenyltetrahydrofolate | cytosol | 1.5.1.15 | MTD1 | -
Methylenetetrahydrofolate dehydrogenase  NADP   mitochondrial | 5 10 Methylenetetrahydrofolate ⇌ 5 10 Methenyltetrahydrofolate | mitochondrion | 1.5.1.5 | MIS1 | -
Tetrahydrofolate aminomethyltransferase  mitochondrial | 5 10 Methenyltetrahydrofolate → 5_Formyltetrahydrofolate | mitochondrion | 2.1.2.10 | GCV1 and GCV2 and GCV3 and (PDB1 and PDA1) | -
5 formethyltetrahydrofolate cyclo ligase  mitochondrial | 5_Formyltetrahydrofolate → 5 10 Methenyltetrahydrofolate | mitochondrion | 6.3.3.2 | - | -
5 10 methylenetetrahydrofolatereductase  NADPH | 5 10 Methylenetetrahydrofolate → 5_Methyltetrahydrofolate | cytosol | 1.5.1.20 | MET12 or MET13 | -

Genes: PHO8, FOL1, ADE3, MIS1, MTD1, MET12, MET13, GCV1, GCV2, GCV3, PDB1, PDA1